One subsystem of 143387.63 (emmamglass/PATHGENN), a genome-scale metabolic model of Fusobacterium necrophorum subsp. funduliforme: 10 reactions and 18 genes.
The model file names no subsystems; reactions are grouped by the subsystem or pathway that their identifiers have in BiGG, VMH, KEGG or MetaCyc, so a group may be only a fragment of its pathway.
Gene identifiers with a prefix, such as fpei:C4N17_04335, appear to be sequence matches in KEGG and can belong to other species.

- (R)-S-Lactoylglutathione <-> GSH + 2-Oxopropanal in the cytosol. (R)-S-Lactoylglutathione methylglyoxal-lyase (isomerizing) (EC 4.4.1.5), encoded by fpei:C4N17_04335 or fnf:BSQ88_05450.
- H2O + (R)-S-Lactoylglutathione <-> GSH + H+ + D-Lactate in the cytosol. Glyoxalase Ii (EC 3.1.2.6), encoded by fnf:BSQ88_06285 or fnf:BSQ88_05090 or haxi:HAALTHF_35130n or sdp:NCTC12225_02604.
- NAD + D-Lactate <-> NADH + Pyruvate + H+ in the cytosol. D-Lactate Dehydrogenase (EC 1.1.1.28), encoded by fnf:BSQ88_06995 or fgo:C4N16_01105.
- CoA + Pyruvate <-> Acetyl-CoA + Formate in the cytosol. Pyruvate Formate Lyase (EC 2.3.1.54), encoded by fnf:BSQ88_03495.
- Propionate + Acetyl-CoA <-> Acetate + Propionyl-CoA in the cytosol. Acetyl-CoA:propanoate CoA-transferase (EC 2.8.3.1), encoded by cbt:CLH_1815 or fnf:BSQ88_08525 or fnf:BSQ88_06315.
- NAD + L-Malate <-> NADH + CO2 + Pyruvate in the cytosol. 'malic' enzyme (EC 1.1.1.38, 1.1.1.39), encoded by fnf:BSQ88_09185.
- NTP + Pyruvate <-> NDP + Phosphoenolpyruvate + H+ in the cytosol. NTP:pyruvate O2-phosphotransferase (EC 2.7.1.40), encoded by fnf:BSQ88_06500.
- H2O + ATP + Pyruvate -> Phosphate + AMP + Phosphoenolpyruvate + 3 H+ in the cytosol. ATP:pyruvate, water phosphotransferase (EC 2.7.9.2), encoded by mig:Metig_0773.
- ATP + Phosphate + Pyruvate -> PPi + AMP + Phosphoenolpyruvate + 2 H+ in the cytosol. Ppdk (EC 2.7.9.1), encoded by fnf:BSQ88_06610.
- Oxaloacetate + H+ -> CO2 + Pyruvate in the cytosol. Oxaloacetate Carboxy-Lyase (Pyruvate-Forming) (EC 1.1.1.38, 1.1.1.40, 4.1.1.112), encoded by vfl:AL536_18050 or fnf:BSQ88_03970.

Subsystem: Pyruvate metabolism